A KEGG organism pathway
Organism: Limnohabitans sp. TEGF004 (Prokaryotes > Bacteria > Betaproteobacteria > Limnohabitans)
Genes are placed on KEGG's reference pathway by orthology. The organism may not use every step.
Only part of this genome's gene assignments is listed here.

Genes:
  cysE (LTEGF4_07010): serine O-acetyltransferase [K00640; EC 2.3.1.30]

This pathway is Exopolysaccharide biosynthesis - Limnohabitans sp. TEGF004.
KEGG pathway limt00543
Class: Metabolism > Glycan biosynthesis and metabolism

Extracellular polysaccharides or exopolysaccharides (EPS) are diverse macromolecules synthesized by microorganisms and secreted into the surrounding environment. Major parts of biofilms for bacterial communities are formed by exopolysaccharides, such as colonic acid, alginate, Psl polysaccharide, poly-N-acetyl-glucosamine and vibrio polysaccharide. Other examples of EPSs include amylovoran and stewartan in plant-pathogenic bacteria, as well as industrially used xanthan.
